# Microbial metabolism in diverse environments - Burkholderia latens (part 3 of 3)
KEGG pathway blat01120
Organism: Burkholderia latens (Prokaryotes > Bacteria > Betaproteobacteria > Burkholderia)
Derived from the reference map by orthology, which does not show that the pathway is active here.

Further reactions:
* 5-Deoxy-D-glucuronate <=> 2-Deoxy-5-keto-D-gluconic acid (R08503, EC 5.3.1.30). Catalysed by 5-deoxy-glucuronate isomerase: WK25_06925.
* 2-Deoxy-5-keto-D-gluconic acid <=> 2-Deoxy-5-keto-D-gluconic acid 6-phosphate. 2-Deoxy-5-keto-D-gluconic acid + ATP <=> 2-Deoxy-5-keto-D-gluconic acid 6-phosphate + ADP (R05661, EC 2.7.1.92). Catalysed by 5-dehydro-2-deoxygluconokinase: WK25_06940.
* Benzoyl phosphate <=> Benzoate. Benzoyl phosphate + H2O <=> Benzoate + Orthophosphate (R01421, EC 3.6.1.7). Catalysed by acylphosphatase: WK25_29180.
* Pyridoxine <=> Pyridoxal. Pyridoxine + NADP+ <=> Pyridoxal + NADPH + H+ (R01708, EC 1.1.1.65). Catalysed by pyridoxine 4-dehydrogenase: WK25_19140.
* Pyridoxamine <=> Pyridoxal. Pyridoxamine + H2O + Oxygen <=> Pyridoxal + Ammonia + Hydrogen peroxide (R01710, EC 1.4.3.5). Catalysed by pyridoxamine 5'-phosphate oxidase: WK25_12465, WK25_20700.
* Pyridoxine <=> Pyridoxal. Pyridoxine + Oxygen <=> Pyridoxal + Hydrogen peroxide (R01711, EC 1.4.3.5). Catalysed by pyridoxamine 5'-phosphate oxidase: WK25_12465, WK25_20700.
* L-Homoserine <=> O-Phospho-L-homoserine. ATP + L-Homoserine <=> ADP + O-Phospho-L-homoserine (R01771, EC 2.7.1.39). Catalysed by homoserine kinase type II: WK25_21970.
* O-Phospho-L-homoserine <=> L-Threonine. O-Phospho-L-homoserine + H2O <=> L-Threonine + Orthophosphate (R01466, EC 4.2.3.1). Catalysed by threonine synthase: WK25_08970.
* L-Threonine <=> Glycine. L-Threonine <=> Glycine + Acetaldehyde (R00751, EC 4.1.2.48). Catalysed by threonine aldolase: WK25_28895.
* L-Homoserine <=> L-Aspartate 4-semialdehyde. L-Homoserine + NAD+ <=> L-Aspartate 4-semialdehyde + NADH + H+ (R01773, EC 1.1.1.3). Catalysed by homoserine dehydrogenase: WK25_08975.
* L-Homoserine <=> L-Aspartate 4-semialdehyde. L-Homoserine + NADP+ <=> L-Aspartate 4-semialdehyde + NADPH + H+ (R01775, EC 1.1.1.3). Catalysed by homoserine dehydrogenase: WK25_08975.
* L-Homoserine <=> O-Succinyl-L-homoserine. Succinyl-CoA + L-Homoserine <=> CoA + O-Succinyl-L-homoserine (R01777, EC 2.3.1.46). Catalysed by homoserine O-acetyltransferase/O-succinyltransferase: metX (WK25_15040).
* 2,4-Diketo-3-deoxy-L-fuconate <=> (S)-Lactate. 2,4-Diketo-3-deoxy-L-fuconate + H2O <=> (S)-Lactate + Pyruvate (R10691, EC 3.7.1.26). Catalysed by 2,4-didehydro-3-deoxy-L-rhamnonate hydrolase: WK25_27405, WK25_29050.
* epsilon-Caprolactone <=> 6-Hydroxyhexanoic acid. epsilon-Caprolactone + H2O <=> 6-Hydroxyhexanoic acid (R03751, EC 3.1.1.17). Catalysed by gluconolactonase: WK25_27330.
* 4-Hydroxyphenylacetate <=> 3,4-Dihydroxyphenylacetate. 4-Hydroxyphenylacetate + Oxygen + NADH + H+ <=> 3,4-Dihydroxyphenylacetate + NAD+ + H2O (R02698, EC 1.14.14.9). Catalysed by 4-hydroxyphenylacetate 3-monooxygenase: WK25_13940; flavin reductase (NADH): WK25_18270.
* N-Succinyl-LL-2,6-diaminoheptanedioate <=> LL-2,6-Diaminoheptanedioate. N-Succinyl-LL-2,6-diaminoheptanedioate + H2O <=> Succinate + LL-2,6-Diaminoheptanedioate (R02734, EC 3.5.1.18). Catalysed by succinyl-diaminopimelate desuccinylase: WK25_09790.
* LL-2,6-Diaminoheptanedioate <=> meso-2,6-Diaminoheptanedioate (R02735, EC 5.1.1.7). Catalysed by diaminopimelate epimerase: WK25_14970.
* meso-2,6-Diaminoheptanedioate <=> L-Lysine. meso-2,6-Diaminoheptanedioate <=> L-Lysine + CO2 (R00451, EC 4.1.1.20). Catalysed by diaminopimelate decarboxylase: WK25_26665.
* 4-Hydroxy-3-methoxy-benzaldehyde <=> Vanillate. 4-Hydroxy-3-methoxy-benzaldehyde + NAD+ + H2O <=> Vanillate + NADH + H+ (R05699, EC 1.2.1.67). Catalysed by vanillin dehydrogenase: WK25_29375.
* Vanillate <=> 3,4-Dihydroxybenzoate. Vanillate + Oxygen + NADH + H+ <=> 3,4-Dihydroxybenzoate + NAD+ + H2O + Formaldehyde (R05274, EC 1.14.13.82). Catalysed by vanillate monooxygenase: WK25_28075; vanillate monooxygenase ferredoxin subunit: WK25_28080.
* L-Fuculose 1-phosphate <=> (S)-Lactaldehyde + Glycerone phosphate. L-Fuculose 1-phosphate <=> Glycerone phosphate + (S)-Lactaldehyde (R02262, EC 4.1.2.17). Catalysed by L-fuculose-phosphate aldolase: WK25_29285.
* 2-Carboxy-2,5-dihydro-5-oxofuran-2-acetate <=> 3-Carboxy-cis,cis-muconate (R03307, EC 5.5.1.2). Catalysed by 3-carboxy-cis,cis-muconate cycloisomerase: WK25_19715.
* 2-Carboxy-2,5-dihydro-5-oxofuran-2-acetate <=> 2-Oxo-2,3-dihydrofuran-5-acetate. 2-Carboxy-2,5-dihydro-5-oxofuran-2-acetate <=> 2-Oxo-2,3-dihydrofuran-5-acetate + CO2 (R03470, EC 4.1.1.44). Catalysed by 4-carboxymuconolactone decarboxylase: WK25_00420, WK25_08920, WK25_19725, WK25_21115, WK25_22985.
* 3-Hydroxy-3-(4-methylpent-3-en-1-yl)glutaryl-CoA <=> 7-Methyl-3-oxo-6-octenoyl-CoA. 3-Hydroxy-3-(4-methylpent-3-en-1-yl)glutaryl-CoA <=> 7-Methyl-3-oxo-6-octenoyl-CoA + Acetate (R08090, EC 4.1.3.4). Catalysed by hydroxymethylglutaryl-CoA lyase: WK25_08270, WK25_14330, WK25_22630.
* 7-Methyl-3-oxo-6-octenoyl-CoA <=> 5-Methylhex-4-enoyl-CoA + Acetyl-CoA. 7-Methyl-3-oxo-6-octenoyl-CoA + CoA <=> 5-Methylhex-4-enoyl-CoA + Acetyl-CoA (R08091, EC 2.3.1.16). Catalysed by acetyl-CoA acyltransferase: WK25_09250, WK25_13175.
* (2E)-5-Methylhexa-2,4-dienoyl-CoA <=> 3-Hydroxy-5-methylhex-4-enoyl-CoA. (2E)-5-Methylhexa-2,4-dienoyl-CoA + H2O <=> 3-Hydroxy-5-methylhex-4-enoyl-CoA (R08093, EC 4.2.1.17). Catalysed by enoyl-CoA hydratase: WK25_00070.
* 5-Methyl-3-oxo-4-hexenoyl-CoA <=> 3-Methylcrotonyl-CoA. 5-Methyl-3-oxo-4-hexenoyl-CoA + CoA <=> 3-Methylcrotonyl-CoA + Acetyl-CoA (R08095, EC 2.3.1.16). Catalysed by acetyl-CoA acyltransferase: WK25_09250, WK25_13175.
* 4-Hydroxyphenylglyoxylate <=> 4-Hydroxybenzaldehyde. 4-Hydroxyphenylglyoxylate <=> 4-Hydroxybenzaldehyde + CO2 (R02672, EC 4.1.1.7). Catalysed by benzoylformate decarboxylase: WK25_12535.
* 2-Chloromaleylacetate <=> 2-Maleylacetate. 2-Chloromaleylacetate + NADH <=> 2-Maleylacetate + NAD+ + Cl- (R05355, EC 1.3.1.32). Catalysed by maleylacetate reductase: WK25_22600.
* 2-Aminoethylphosphonate <=> Phosphonoacetaldehyde. 2-Aminoethylphosphonate + Pyruvate <=> Phosphonoacetaldehyde + L-Alanine (R04152, EC 2.6.1.37). Catalysed by 2-aminoethylphosphonate-pyruvate transaminase: WK25_23140, WK25_28345.
* O-Phospho-L-serine <=> 3-Phosphonooxypyruvate. O-Phospho-L-serine + 2-Oxoglutarate <=> 3-Phosphonooxypyruvate + L-Glutamate (R04173, EC 2.6.1.52). Catalysed by phosphoserine aminotransferase: WK25_04920.
* 2,3,4,5-Tetrahydrodipicolinate <=> (2S,4S)-4-Hydroxy-2,3,4,5-tetrahydrodipicolinate. 2,3,4,5-Tetrahydrodipicolinate + NAD+ + H2O <=> (2S,4S)-4-Hydroxy-2,3,4,5-tetrahydrodipicolinate + NADH + H+ (R04198, EC 1.17.1.8). Catalysed by 4-hydroxy-tetrahydrodipicolinate reductase: WK25_03120.
* 2,3,4,5-Tetrahydrodipicolinate <=> (2S,4S)-4-Hydroxy-2,3,4,5-tetrahydrodipicolinate. 2,3,4,5-Tetrahydrodipicolinate + NADP+ + H2O <=> (2S,4S)-4-Hydroxy-2,3,4,5-tetrahydrodipicolinate + NADPH + H+ (R04199, EC 1.17.1.8). Catalysed by 4-hydroxy-tetrahydrodipicolinate reductase: WK25_03120.
* 3-Chloro-cis,cis-muconate <=> Protoanemonin. 3-Chloro-cis,cis-muconate <=> Protoanemonin + Hydrochloric acid + CO2 (R05390, EC 5.5.1.1). Catalysed by muconate cycloisomerase: WK25_16370, WK25_21475.
* Protoanemonin <=> cis-Acetylacrylate. Protoanemonin + H2O <=> cis-Acetylacrylate (R05510, EC 3.1.1.45). Catalysed by carboxymethylenebutenolidase: WK25_22005.
* 2-Bromomaleylacetate <=> 2-Maleylacetate. 2-Bromomaleylacetate + NADH + H+ <=> 2-Maleylacetate + NAD+ + Bromide (R07781, EC 1.3.1.32). Catalysed by maleylacetate reductase: WK25_22600.
* 2,3,4,5-Tetrahydrodipicolinate <=> N-Succinyl-2-L-amino-6-oxoheptanedioate. Succinyl-CoA + 2,3,4,5-Tetrahydrodipicolinate + H2O <=> CoA + N-Succinyl-2-L-amino-6-oxoheptanedioate (R04365, EC 2.3.1.117). Catalysed by 2,3,4,5-tetrahydropyridine-2,6-dicarboxylate N-succinyltransferase: WK25_09780.
* N-Succinyl-LL-2,6-diaminoheptanedioate <=> N-Succinyl-2-L-amino-6-oxoheptanedioate. N-Succinyl-LL-2,6-diaminoheptanedioate + 2-Oxoglutarate <=> N-Succinyl-2-L-amino-6-oxoheptanedioate + L-Glutamate (R04475, EC 2.6.1.17). Catalysed by acetylornithine/N-succinyldiaminopimelate aminotransferase: argD (WK25_12080); N-succinyldiaminopimelate aminotransferase: WK25_09775.
* cis-4-Carboxymethylenebut-2-en-4-olide <=> 2-Maleylacetate. cis-4-Carboxymethylenebut-2-en-4-olide + H2O <=> 2-Maleylacetate (R03893, EC 3.1.1.45). Catalysed by carboxymethylenebutenolidase: WK25_22005.
* Ethanol <=> Acetaldehyde. Ethanol + 2 Ferricytochrome c <=> 2 Ferrocytochrome c + Acetaldehyde + 2 H+ (R05198, EC 1.1.2.8). Catalysed by alcohol dehydrogenase (cytochrome c): WK25_18580.
* 2-Chloroethanol <=> Chloroacetaldehyde. 2-Chloroethanol + 2 Ferricytochrome c <=> Chloroacetaldehyde + 2 Ferrocytochrome c + 2 H+ (R05285, EC 1.1.2.8). Catalysed by alcohol dehydrogenase (cytochrome c): WK25_18580.
* Chloroacetaldehyde <=> Chloroacetic acid. Chloroacetaldehyde + NAD+ + H2O <=> Chloroacetic acid + NADH + H+ (R05286, EC 1.2.1.3). Catalysed by aldehyde dehydrogenase (NAD+): WK25_08550, WK25_11715, WK25_18125, WK25_19265, WK25_22595.
* Chloroacetic acid <=> Glycolate. Chloroacetic acid + H2O <=> Glycolate + Hydrochloric acid (R05287, EC 3.8.1.2, 3.8.1.3). Catalysed by 2-haloacid dehalogenase: WK25_09885, WK25_19210; haloacetate dehalogenase: WK25_14355.
* 4-Methylmuconolactone <=> 3-Methyl-cis,cis-hexadienedioate (R05300, EC 5.5.1.1). Catalysed by muconate cycloisomerase: WK25_16370, WK25_21475.
* trans-3-Chloro-2-propene-1-ol <=> trans-3-Chloroallyl aldehyde. trans-3-Chloro-2-propene-1-ol + NAD+ <=> trans-3-Chloroallyl aldehyde + NADH + H+ (R05233, EC 1.1.1.1). Catalysed by S-(hydroxymethyl)glutathione dehydrogenase / alcohol dehydrogenase: WK25_19040; alcohol dehydrogenase, propanol-preferring: WK25_08565, WK25_16635, WK25_24575, WK25_24740.
* trans-3-Chloroallyl aldehyde <=> trans-3-Chloroacrylic acid. trans-3-Chloroallyl aldehyde + H2O <=> trans-3-Chloroacrylic acid + 2 H+ (R05237, EC 1.2.1.3). Catalysed by aldehyde dehydrogenase (NAD+): WK25_08550, WK25_11715, WK25_18125, WK25_19265, WK25_22595.
* cis-3-Chloro-2-propene-1-ol <=> cis-3-Chloroallyl aldehyde. cis-3-Chloro-2-propene-1-ol + NAD+ <=> cis-3-Chloroallyl aldehyde + NADH + H+ (R05234, EC 1.1.1.1). Catalysed by S-(hydroxymethyl)glutathione dehydrogenase / alcohol dehydrogenase: WK25_19040; alcohol dehydrogenase, propanol-preferring: WK25_08565, WK25_16635, WK25_24575, WK25_24740.
* cis-3-Chloroallyl aldehyde <=> cis-3-Chloroacrylic acid. cis-3-Chloroallyl aldehyde + H2O <=> cis-3-Chloroacrylic acid + 2 H+ (R05238, EC 1.2.1.3). Catalysed by aldehyde dehydrogenase (NAD+): WK25_08550, WK25_11715, WK25_18125, WK25_19265, WK25_22595.
* Phenylacetaldehyde <=> Phenylacetic acid. Phenylacetaldehyde + NAD+ + H2O <=> Phenylacetic acid + NADH + H+ (R02536, EC 1.2.1.39). Catalysed by phenylacetaldehyde dehydrogenase: WK25_26170.
* Benzoylacetyl-CoA <=> Benzoyl-CoA. Benzoylacetyl-CoA + CoA <=> Benzoyl-CoA + Acetyl-CoA (R05506, EC 2.3.1.16). Catalysed by acetyl-CoA acyltransferase: WK25_09250, WK25_13175.
* 3-(2,3-Dihydroxyphenyl)propanoate <=> 2-Hydroxy-6-oxonona-2,4-diene-1,9-dioate. 3-(2,3-Dihydroxyphenyl)propanoate + Oxygen <=> 2-Hydroxy-6-oxonona-2,4-diene-1,9-dioate (R04376, EC 1.13.11.16). Catalysed by 2,3-dihydroxyphenylpropionate 1,2-dioxygenase: mhpB.
* 3-(3-Hydroxyphenyl)propanoic acid <=> 3-(2,3-Dihydroxyphenyl)propanoate. 3-(3-Hydroxyphenyl)propanoic acid + Oxygen + NADH + H+ <=> 3-(2,3-Dihydroxyphenyl)propanoate + H2O + NAD+ (R06786, EC 1.14.13.127). Catalysed by 3-(3-hydroxy-phenyl)propionate hydroxylase: WK25_03795, WK25_17345, WK25_27500.
* Phenylpropanoate <=> cis-3-(Carboxy-ethyl)-3,5-cyclo-hexadiene-1,2-diol. Phenylpropanoate + Oxygen + NADH + H+ <=> cis-3-(Carboxy-ethyl)-3,5-cyclo-hexadiene-1,2-diol + NAD+ (R06782, EC 1.14.12.19). Catalysed by 3-phenylpropionate/trans-cinnamate dioxygenase ferredoxin reductase component: WK25_25785; 3-phenylpropionate/trans-cinnamate dioxygenase ferredoxin component: WK25_25845.
* 4-Chlorocatechol <=> 3-Chloro-cis,cis-muconate. 4-Chlorocatechol + Oxygen <=> 3-Chloro-cis,cis-muconate (R04258, EC 1.13.11.1). Catalysed by catechol 1,2-dioxygenase: WK25_16360, WK25_21470.
* cis-2-Chloro-4-carboxymethylenebut-2-en-1,4-olide <=> 2-Chloromaleylacetate. cis-2-Chloro-4-carboxymethylenebut-2-en-1,4-olide + H2O <=> 2-Chloromaleylacetate (R05511, EC 3.1.1.45). Catalysed by carboxymethylenebutenolidase: WK25_22005.
* trans-4-Carboxymethylenebut-2-en-4-olide <=> 2-Maleylacetate. trans-4-Carboxymethylenebut-2-en-4-olide + H2O <=> 2-Maleylacetate (R06838, EC 3.1.1.45). Catalysed by carboxymethylenebutenolidase: WK25_22005.
* Urea-1-carboxylate <=> CO2. Urea-1-carboxylate + H2O <=> 2 CO2 + 2 Ammonia (R00005, EC 3.5.1.54). Catalysed by allophanate hydrolase: WK25_17275.
* Biuret <=> Urea-1-carboxylate. Biuret + H2O <=> Urea-1-carboxylate + Ammonia (R05563, EC 3.5.1.84). Catalysed by biuret amidohydrolase: WK25_27040.
* Ferulate <=> Feruloyl-CoA. Ferulate + CoA + ATP <=> Feruloyl-CoA + Products of ATP breakdown (R05744, EC 6.2.1.34). Catalysed by trans-feruloyl-CoA synthase: WK25_29370.
* N-Cyclohexylformamide <=> Cyclohexyl isocyanide. N-Cyclohexylformamide <=> Cyclohexyl isocyanide + H2O (R05771, EC 4.2.1.103). Catalysed by cyclohexyl-isocyanide hydratase: WK25_12910.
* 2,5-Dichloro-carboxymethylenebut-2-en-4-olide <=> 2,5-Dichloro-4-oxohex-2-enedioate. 2,5-Dichloro-carboxymethylenebut-2-en-4-olide + H2O <=> 2,5-Dichloro-4-oxohex-2-enedioate (R06835, EC 3.1.1.45). Catalysed by carboxymethylenebutenolidase: WK25_22005.
* 2,5-Dichloro-4-oxohex-2-enedioate <=> 2-Chloro-3-oxoadipate. 2,5-Dichloro-4-oxohex-2-enedioate + 2 NADH + 2 H+ <=> 2-Chloro-3-oxoadipate + Hydrochloric acid + 2 NAD+ (R06848, EC 1.3.1.32). Catalysed by maleylacetate reductase: WK25_22600.
* 4-Hydroxyphenacyl alcohol <=> 4-Hydroxybenzoate. 4-Hydroxyphenacyl alcohol + Oxygen <=> 4-Hydroxybenzoate + Formate (R01305, EC 1.13.11.41). Catalysed by 2,4'-dihydroxyacetophenone dioxygenase: WK25_23970.
* 1-Hydroxymethylnaphthalene <=> 1-Naphthaldehyde. 1-Hydroxymethylnaphthalene + NAD+ <=> 1-Naphthaldehyde + NADH + H+ (R06917, EC 1.1.1.1). Catalysed by S-(hydroxymethyl)glutathione dehydrogenase / alcohol dehydrogenase: WK25_19040; alcohol dehydrogenase, propanol-preferring: WK25_08565, WK25_16635, WK25_24575, WK25_24740.
* (2-Naphthyl)methanol <=> 2-Naphthaldehyde. (2-Naphthyl)methanol + NAD+ <=> 2-Naphthaldehyde + NADH + H+ (R06927, EC 1.1.1.1). Catalysed by S-(hydroxymethyl)glutathione dehydrogenase / alcohol dehydrogenase: WK25_19040; alcohol dehydrogenase, propanol-preferring: WK25_08565, WK25_16635, WK25_24575, WK25_24740.
* 2-Phenylacetamide <=> Phenylacetic acid. 2-Phenylacetamide + H2O <=> Phenylacetic acid + Ammonia (R02540, EC 3.5.1.4). Catalysed by amidase: WK25_01355, WK25_18215, WK25_20730, WK25_25750.
* Phenylacetonitrile <=> Phenylacetic acid. Phenylacetonitrile + 2 H2O <=> Phenylacetic acid + Ammonia (R07855, EC 3.5.5.1). Catalysed by nitrilase: WK25_03365.
* alpha-Oxo-benzeneacetic acid <=> Benzaldehyde. alpha-Oxo-benzeneacetic acid <=> Benzaldehyde + CO2 (R01764, EC 4.1.1.7). Catalysed by benzoylformate decarboxylase: WK25_12535.
* Thiobenzamide <=> Thiobenzamide S-oxide. Thiobenzamide + Oxygen + NADPH + H+ <=> Thiobenzamide S-oxide + NADP+ + H2O (R07836, EC 1.14.13.-). Catalysed by monooxygenase: WK25_21125.
* Thiobenzamide S-oxide <=> Thiobenzamide S,S-dioxide. Thiobenzamide S-oxide + NADPH + H+ + Oxygen <=> Thiobenzamide S,S-dioxide + NADP+ + H2O (R07837, EC 1.14.13.-). Catalysed by monooxygenase: WK25_21125.
* Benzonitrile <=> Benzoate. Benzonitrile + 2 H2O <=> Benzoate + Ammonia (R05591, EC 3.5.5.1). Catalysed by nitrilase: WK25_03365.
* Benzamide <=> Benzoate. Benzamide + H2O <=> Benzoate + Ammonia (R05590, EC 3.5.1.4). Catalysed by amidase: WK25_01355, WK25_18215, WK25_20730, WK25_25750.
* Trinitrotoluene <=> 4-Hydroxylamino-2,6-dinitrotoluene. Trinitrotoluene + 2 NADPH + 2 H+ <=> 4-Hydroxylamino-2,6-dinitrotoluene + 2 NADP+ + H2O (R08014, EC 1.-.-.-). Catalysed by nitroreductase / dihydropteridine reductase: WK25_17680; N-ethylmaleimide reductase: WK25_15910, WK25_19420, WK25_28660.
* Trinitrotoluene <=> 4-Hydroxylamino-2,6-dinitrotoluene. Trinitrotoluene + 2 NADH + 2 H+ <=> 4-Hydroxylamino-2,6-dinitrotoluene + 2 NAD+ + H2O (R08017, EC 1.-.-.-). Catalysed by nitroreductase / dihydropteridine reductase: WK25_17680; N-ethylmaleimide reductase: WK25_15910, WK25_19420, WK25_28660.
* Trinitrotoluene <=> 2-Hydroxylamino-4,6-dinitrotoluene. Trinitrotoluene + 2 NADH + 2 H+ <=> 2-Hydroxylamino-4,6-dinitrotoluene + 2 NAD+ + H2O (R08042, EC 1.-.-.-). Catalysed by nitroreductase / dihydropteridine reductase: WK25_17680; N-ethylmaleimide reductase: WK25_15910, WK25_19420, WK25_28660.
* 2-Fluorobenzoate <=> 2-Fluorocyclohexadiene-cis,cis-1,2-diol-1-carboxylate. 2-Fluorobenzoate + NADH + H+ + Oxygen <=> 2-Fluorocyclohexadiene-cis,cis-1,2-diol-1-carboxylate + NAD+ (R08100, EC 1.14.12.10). Catalysed by benzoate/toluate 1,2-dioxygenase subunit alpha: WK25_16355; benzoate/toluate 1,2-dioxygenase subunit beta: WK25_16350; benzoate/toluate 1,2-dioxygenase reductase component: WK25_16345.
* 2-Fluorobenzoate <=> 6-Fluorocyclohexadiene-cis,cis-1,2-diol-1-carboxylate. 2-Fluorobenzoate + NADH + H+ + Oxygen <=> 6-Fluorocyclohexadiene-cis,cis-1,2-diol-1-carboxylate + NAD+ (R08101, EC 1.14.12.10). Catalysed by benzoate/toluate 1,2-dioxygenase subunit alpha: WK25_16355; benzoate/toluate 1,2-dioxygenase subunit beta: WK25_16350; benzoate/toluate 1,2-dioxygenase reductase component: WK25_16345.
* 3-Fluorocatechol <=> 2-Fluoro-cis,cis-muconate. 3-Fluorocatechol + Oxygen <=> 2-Fluoro-cis,cis-muconate (R08114, EC 1.13.11.1). Catalysed by catechol 1,2-dioxygenase: WK25_16360, WK25_21470.
* 5-Fluoromuconolactone <=> 2-Maleylacetate. 5-Fluoromuconolactone + H2O <=> 2-Maleylacetate + Hydrofluoric acid (R08120, EC 3.1.1.45). Catalysed by carboxymethylenebutenolidase: WK25_22005.
* 4-Fluorocatechol <=> 3-Fluoro-cis,cis-muconate. 4-Fluorocatechol + Oxygen <=> 3-Fluoro-cis,cis-muconate (R08115, EC 1.13.11.1). Catalysed by catechol 1,2-dioxygenase: WK25_16360, WK25_21470.
* 3-Fluoro-cis,cis-muconate <=> 4-Fluoromuconolactone (R08116, EC 5.5.1.1). Catalysed by muconate cycloisomerase: WK25_16370, WK25_21475.
* 4-Fluoromuconolactone <=> 2-Maleylacetate. 4-Fluoromuconolactone + H2O <=> 2-Maleylacetate + Hydrofluoric acid (R08121, EC 3.1.1.45). Catalysed by carboxymethylenebutenolidase: WK25_22005.
* 3-Fluorobenzoate <=> 3-Fluorocyclohexadiene-cis,cis-1,2-diol-1-carboxylate. 3-Fluorobenzoate + NADH + Oxygen + H+ <=> 3-Fluorocyclohexadiene-cis,cis-1,2-diol-1-carboxylate + NAD+ (R08108, EC 1.14.12.10). Catalysed by benzoate/toluate 1,2-dioxygenase subunit alpha: WK25_16355; benzoate/toluate 1,2-dioxygenase subunit beta: WK25_16350; benzoate/toluate 1,2-dioxygenase reductase component: WK25_16345.
* 3-Fluorocyclohexadiene-cis,cis-1,2-diol-1-carboxylate <=> 3-Fluorocatechol. 3-Fluorocyclohexadiene-cis,cis-1,2-diol-1-carboxylate + NAD+ <=> 3-Fluorocatechol + NADH + CO2 + H+ (R08111, EC 1.3.1.25). Catalysed by dihydroxycyclohexadiene carboxylate dehydrogenase: benD.
* 3-Fluorobenzoate <=> 5-Fluorocyclohexadiene-cis,cis-1,2-diol-1-carboxylate. 3-Fluorobenzoate + NADH + H+ + Oxygen <=> 5-Fluorocyclohexadiene-cis,cis-1,2-diol-1-carboxylate + NAD+ (R08109, EC 1.14.12.10). Catalysed by benzoate/toluate 1,2-dioxygenase subunit alpha: WK25_16355; benzoate/toluate 1,2-dioxygenase subunit beta: WK25_16350; benzoate/toluate 1,2-dioxygenase reductase component: WK25_16345.
* 5-Fluorocyclohexadiene-cis,cis-1,2-diol-1-carboxylate <=> 4-Fluorocatechol. 5-Fluorocyclohexadiene-cis,cis-1,2-diol-1-carboxylate + NAD+ <=> 4-Fluorocatechol + NADH + CO2 + H+ (R08112, EC 1.3.1.25). Catalysed by dihydroxycyclohexadiene carboxylate dehydrogenase: benD.
* 4-Fluorobenzoate <=> 4-Fluorocyclohexadiene-cis,cis-1,2-diol-1-carboxylate. 4-Fluorobenzoate + NADH + H+ + Oxygen <=> 4-Fluorocyclohexadiene-cis,cis-1,2-diol-1-carboxylate + NAD+ (R08110, EC 1.14.12.10). Catalysed by benzoate/toluate 1,2-dioxygenase subunit alpha: WK25_16355; benzoate/toluate 1,2-dioxygenase subunit beta: WK25_16350; benzoate/toluate 1,2-dioxygenase reductase component: WK25_16345.
* 4-Fluorocyclohexadiene-cis,cis-1,2-diol-1-carboxylate <=> 4-Fluorocatechol. 4-Fluorocyclohexadiene-cis,cis-1,2-diol-1-carboxylate + NAD+ <=> 4-Fluorocatechol + NADH + CO2 + H+ (R08113, EC 1.3.1.25). Catalysed by dihydroxycyclohexadiene carboxylate dehydrogenase: benD.
* L-Fucose <=> L-Fucono-1,5-lactone. L-Fucose + NAD+ <=> L-Fucono-1,5-lactone + NADH + H+ (R08926, EC 1.1.1.122). Catalysed by D-threo-aldose 1-dehydrogenase: WK25_18475.
* L-Fucono-1,5-lactone <=> L-Fuconate. L-Fucono-1,5-lactone + H2O <=> L-Fuconate (R10689, EC 3.1.1.120). Catalysed by L-fucono-1,5-lactonase: WK25_27375.
* L-Fuconate <=> 2-Dehydro-3-deoxy-L-fuconate. L-Fuconate <=> 2-Dehydro-3-deoxy-L-fuconate + H2O (R03688, EC 4.2.1.68). Catalysed by L-fuconate dehydratase: WK25_27400.
* 2-Dehydro-3-deoxy-L-fuconate <=> 2,4-Diketo-3-deoxy-L-fuconate. 2-Dehydro-3-deoxy-L-fuconate + NAD+ <=> 2,4-Diketo-3-deoxy-L-fuconate + NADH + H+ (R10690, EC 1.1.1.434). Catalysed by 2-dehydro-3-deoxy-L-fuconate 4-dehydrogenase: WK25_27410.
* Tetrachlorocatechol <=> Tetrachloro-cis,cis-muconate. Tetrachlorocatechol + Oxygen <=> Tetrachloro-cis,cis-muconate (R09134, EC 1.13.11.1). Catalysed by catechol 1,2-dioxygenase: WK25_16360, WK25_21470.
* 2,3,5-Trichlorodienelactone <=> 2,3,5-Trichloromaleylacetate. 2,3,5-Trichlorodienelactone + H2O <=> 2,3,5-Trichloromaleylacetate (R09136, EC 3.1.1.45). Catalysed by carboxymethylenebutenolidase: WK25_22005.
* 2,3,5-Trichloromaleylacetate <=> 2,4-Dichloro-3-oxoadipate. 2,3,5-Trichloromaleylacetate + 2 NADH + 2 H+ <=> 2,4-Dichloro-3-oxoadipate + 2 NAD+ + Hydrochloric acid (R09137, EC 1.3.1.32). Catalysed by maleylacetate reductase: WK25_22600.
* 2,3,5-Trichloromaleylacetate <=> 2,4-Dichloro-3-oxoadipate. 2,3,5-Trichloromaleylacetate + 2 NADPH + 2 H+ <=> 2,4-Dichloro-3-oxoadipate + 2 NADP+ + Hydrochloric acid (R09138, EC 1.3.1.32). Catalysed by maleylacetate reductase: WK25_22600.
* 3-Chloro-2-methyldienelactone <=> 3-Chloro-2-methylmaleylacetate. 3-Chloro-2-methyldienelactone + H2O <=> 3-Chloro-2-methylmaleylacetate (R09220, EC 3.1.1.45). Catalysed by carboxymethylenebutenolidase: WK25_22005.
* 2-Chloro-5-methyl-cis-dienelactone <=> 2-Chloro-5-methylmaleylacetate. 2-Chloro-5-methyl-cis-dienelactone + H2O <=> 2-Chloro-5-methylmaleylacetate (R09222, EC 3.1.1.45). Catalysed by carboxymethylenebutenolidase: WK25_22005.
* 2-Chloro-5-methylmaleylacetate <=> 5-Methylmaleylacetate. 2-Chloro-5-methylmaleylacetate + NADH + H+ <=> 5-Methylmaleylacetate + NAD+ + Hydrochloric acid (R09223, EC 1.3.1.32). Catalysed by maleylacetate reductase: WK25_22600.
* 5-Methylmaleylacetate <=> 2-Methyl-3-oxoadipate. 5-Methylmaleylacetate + NADH + H+ <=> 2-Methyl-3-oxoadipate + NAD+ (R09224, EC 1.3.1.32). Catalysed by maleylacetate reductase: WK25_22600.
* Ethanol <=> Acetaldehyde. Ethanol + Ubiquinone <=> Acetaldehyde + Ubiquinol (R09479, EC 1.1.5.5). Catalysed by alcohol dehydrogenase (quinone), cytochrome c subunit: WK25_23605, WK25_24340, WK25_16240, WK25_16310.
* (R)-Lactate <=> Methylglyoxal. (R)-Lactate <=> Methylglyoxal + H2O (R09796, EC 4.2.1.130). Catalysed by D-lactate dehydratase / protein deglycase: WK25_19845.
* 1D-chiro-Inositol <=> 1-Keto-D-chiro-inositol. 1D-chiro-Inositol + NAD+ <=> 1-Keto-D-chiro-inositol + NADH + H+ (R09951, EC 1.1.1.369). Catalysed by myo-inositol 2-dehydrogenase / D-chiro-inositol 1-dehydrogenase: WK25_06965.
* 5-Androstene-3,17-dione <=> Androstenedione (R09955, EC 5.3.3.1). Catalysed by steroid Delta-isomerase: WK25_29230.
* Methanesulfonic acid <=> Sulfite. Methanesulfonic acid + Reduced FMN + Oxygen <=> FMN + Sulfite + H2O + Formaldehyde (R10206, EC 1.14.14.34, 1.14.14.5). Catalysed by FMN reductase: WK25_18315, WK25_27965; alkanesulfonate monooxygenase: WK25_07735, WK25_23765, WK25_24715.
* beta-L-Fucopyranose <=> L-Fucono-1,5-lactone. beta-L-Fucopyranose + NADP+ <=> L-Fucono-1,5-lactone + NADPH + H+ (R13105, EC 1.1.1.435). Catalysed by L-fucose dehydrogenase: WK25_27395.
* 3,24-Dioxocholest-4-en-26-oyl-CoA <=> 3-Oxochol-4-en-24-oyl-CoA. 3,24-Dioxocholest-4-en-26-oyl-CoA + CoA <=> 3-Oxochol-4-en-24-oyl-CoA + Propanoyl-CoA (R13467, EC 2.3.1.16). Catalysed by acetyl-CoA acyltransferase: WK25_09250, WK25_13175.
* 3,22-Dioxochol-4-en-24-oyl-CoA <=> 3-Oxopregnene-20-carboxyl-CoA. 3,22-Dioxochol-4-en-24-oyl-CoA + CoA <=> 3-Oxopregnene-20-carboxyl-CoA + Acetyl-CoA (R13471, EC 2.3.1.16). Catalysed by acetyl-CoA acyltransferase: WK25_09250, WK25_13175.
* 3-[(3aS,4S,5R,7aS)-5-Hydroxy-7a-methyl-1-oxooctahydro-1H-inden-4-yl]-3-oxopropanoyl-CoA <=> (3aS,4S,5R,7aS)-5-Hydroxy-7a-methyl-1-oxooctahydro-1H-indene-4-carboxyl-CoA + Acetyl-CoA. 3-[(3aS,4S,5R,7aS)-5-Hydroxy-7a-methyl-1-oxooctahydro-1H-inden-4-yl]-3-oxopropanoyl-CoA + CoA <=> (3aS,4S,5R,7aS)-5-Hydroxy-7a-methyl-1-oxooctahydro-1H-indene-4-carboxyl-CoA + Acetyl-CoA (R13479, EC 2.3.1.16). Catalysed by acetyl-CoA acyltransferase: WK25_09250, WK25_13175.
* 9-Carboxy-6-methyl-3,7-dioxononanoyl-CoA <=> 7-Carboxy-4-methyl-5-oxoheptanoyl-CoA. 9-Carboxy-6-methyl-3,7-dioxononanoyl-CoA + CoA <=> 7-Carboxy-4-methyl-5-oxoheptanoyl-CoA + Acetyl-CoA (R13483, EC 2.3.1.16). Catalysed by acetyl-CoA acyltransferase: WK25_09250, WK25_13175.
* Guanidine <=> Carboxyguanidine. ATP + Guanidine + HCO3- <=> ADP + Orthophosphate + Carboxyguanidine (R13626, EC 6.3.4.26). Catalysed by urea/guanidine carboxylase: WK25_17280.
* Carboxyguanidine <=> Urea-1-carboxylate. Carboxyguanidine + H2O <=> Urea-1-carboxylate + Ammonia (R13628, EC 3.5.1.140). Catalysed by carboxyguanidine deiminase: WK25_17290; carboxyguanidine deiminase: WK25_17285.

Other genes on the map:
* WK25_29005: CoA-transferase [K01796; EC 5.1.99.4]
* WK25_28400: ribose ABC transporter [K02431; EC 5.1.3.29]
* WK25_10275: 2Fe-2S ferredoxin [K04755]
* WK25_18320: dimethyl sulfone monooxygenase SfnG [K17228; EC 1.14.14.35]
* WK25_29380: p-hydroxycinnamoyl CoA hydratase/lyase [K18383; EC 4.1.2.61]

Modules complete in this genome:
* Pentose phosphate pathway (Pentose phosphate cycle) (M00004)
* Pentose phosphate pathway, oxidative phase, glucose-6P => ribulose-5P (M00006)
* Pentose phosphate pathway, non-oxidative phase, fructose-6P => ribose-5P (M00007)
* Entner-Doudoroff pathway, glucose-6P => glyceraldehyde-3P + pyruvate (M00008)
* Homoprotocatechuate degradation, homoprotocatechuate => 2-oxohept-3-enedioate (M00533)
* Trans-cinnamate degradation, trans-cinnamate => acetyl-CoA (M00545)
* Benzoate degradation, benzoate => catechol / methylbenzoate => methylcatechol (M00551)
* Anthranilate degradation, anthranilate => catechol (M00637)
* Catechol ortho-cleavage, catechol => 3-oxoadipate (M00568)
* Phosphate acetyltransferase-acetate kinase pathway, acetyl-CoA => acetate (M00579)
* CAM (Crassulacean acid metabolism), dark (M00168)
* Ectoine degradation, ectoine => aspartate (M00919)
* Methylcitrate cycle (M00982)
